Staphylococcus_aureus_subsp._aureus_MSSA476_SEED_model (yw595/SEED): Coenzyme A Biosynthesis
Organism: Staphylococcus aureus subsp. aureus MSSA476
10 reactions and 10 genes.

- H2O + 3-Methyl-2-oxobutanoate + 5-10-Methylenetetrahydrofolate <=> Tetrahydrofolate + 2-Dehydropantoate in the cytosol. 5,10-Methylenetetrahydrofolate:3-methyl-2-oxobutanoate (EC 2.1.2.11), encoded by peg.2463.
- NADP + Pantoate <=> NADPH + H+ + 2-Dehydropantoate in the cytosol. (R)-Pantoate:NADP+ 2-oxidoreductase (EC 1.1.1.169), encoded by (peg.1937) or (peg.2313).
- L-Aspartate + H+ => CO2 + beta-Alanine in the cytosol. L-Aspartate 1-carboxy-lyase (EC 4.1.1.15), encoded by peg.2461.
- ATP + beta-Alanine + Pantoate => PPi + AMP + PAN in the cytosol. (R)-Pantoate:beta-alanine ligase (AMP-forming) (EC 6.3.2.1), encoded by peg.2462.
- ATP + PAN <=> ADP + 4-phosphopantothenate in the cytosol. ATP:pantothenate 4'-phosphotransferase (EC 2.7.1.33), encoded by peg.2010.
- CTP + L-Cysteine + 4-phosphopantothenate => PPi + CMP + (R)-4'-Phosphopantothenoyl-L-cysteine in the cytosol. phosphopantothenate-cysteine ligase (EC 6.3.2.5), encoded by peg.1138.
- H+ + (R)-4'-Phosphopantothenoyl-L-cysteine => CO2 + Phosphopantetheine in the cytosol. N-[(R)-4'-Phosphopantothenoyl]-L-cysteine carboxy-lyase (EC 4.1.1.36), encoded by (peg.2615) or (peg.1138).
- ATP + Phosphopantetheine <=> PPi + Dephospho-CoA in the cytosol. ATP:pantetheine-4'-phosphate adenylyltransferase (EC 2.7.7.3), encoded by peg.1050.
- ATP + Dephospho-CoA => ADP + CoA in the cytosol. ATP:dephospho-CoA 3'-phosphotransferase (EC 2.7.1.24), encoded by peg.1602.
- ATP + L-Cysteine + 4-phosphopantothenate <=> PPi + AMP + (R)-4'-Phosphopantothenoyl-L-cysteine in the cytosol. (R)-4'-Phosphopantothenate:L-cysteine ligase (EC 6.3.2.5), encoded by peg.1138.

Genes: peg.2463, peg.1602, peg.2615, peg.1138, peg.2462, peg.2010, peg.1050, peg.1937, peg.2313, peg.2461